pelargonidin_model (AndrasHartmann/OptPipe): genome-scale metabolic model of an organism or community that the file does not name
File pelargonidin_model.xml in the GitHub repository AndrasHartmann/OptPipe.

The model has 559 reactions, 416 metabolites and 479 genes. Metabolites by compartment: cytoplasm 347, extracellular 69.

Subsystems (reactions, genes):
- Transport Extracellular: 79, 78
- Exchange: 79, 12
- Cofactor and Prosthetic Group Biosynthesis: 54, 54
- Nucleotide Salvage Pathway: 48, 48
- Reactions with no subsystem: 27, 15
- Alternate Carbon Metabolism: 26, 24
- Purine and Pyrimidine Biosynthesis: 22, 22
- Membrane Lipid Metabolism: 20, 20
- Arginine and Proline Metabolism: 19, 19
- Tyrosine Tryptophan and Phenylalanine Metabolism: 16, 16
- Valine Leucine and Isoleucine Metabolism: 15, 15
- GlycolysisGluconeogenesis: 14, 14
- heterologous: 14, 6
- Oxidative Phosphorylation: 13, 30
- Threonine and Lysine Metabolism: 13, 13
- Citric Acid Cycle: 10, 9
- Histidine Metabolism: 10, 10
- Alanine and Aspartate Metabolism: 10, 10
- Cysteine Metabolism: 9, 9
- Methionine Metabolism: 9, 9
- Anaplerotic reactions: 8, 8
- Pentose Phosphate Pathway: 8, 8
- Cell Envelope Biosynthesis: 8, 8
- Folate Metabolism: 7, 7
- Glycine and Serine Metabolism: 5, 5
- Exchange and demand reactions: 4, 0
- Pyruvate Metabolism: 3, 3
- Glutamate metabolism: 3, 3
- Unassigned: 2, 3
- Glyoxylate Metabolism: 1, 1
- Organic acid: 1, 1
- Leakage: 1, 0
- slipe: 1, 0

Biomass reaction biomass a: 47.7 ATP C10H12N5O13P3 + Protein + 0.01 DNA + 0.05 RNA + 0.028 PHOSPHOLIPID + 0.095 PEPTIDOGLYCAN + 0.095 ARABINOGALACTAN + 0.102 MYCOLICACID => 47.7 ADP C10H12N5O10P2 + 47.7 Phosphate